One subsystem of Gut microbiome atlas model msp_0777, a genome-scale metabolic model of Clostridiales bacterium RUG303 & RUG439 & RUG453 / Firmicutes bacterium CAG:129 (metagenomic species pangenome msp_0777): 15 reactions.
The model file names no subsystems; reactions are grouped by the subsystem or pathway that their identifiers have in BiGG, VMH, KEGG or MetaCyc, so a group may be only a fragment of its pathway.

- 2 NAD + CoA + Mevalonic acid ⇌ 2 NADH + 2 H+ + HMG-CoA in the cytosol. (R)-Mevalonate:NAD+ oxidoreductase (CoA-acetylating) (EC 1.1.1.88), no gene assigned.
- ATP + 5-phosphomevalonate ⇌ ADP + 5-diphosphomevalonate in the cytosol. ATP:(R)-5-phosphomevalonate phosphotransferase (EC 2.7.4.2), no gene assigned.
- ATP + 5-diphosphomevalonate → ADP + Phosphate + CO2 + Isopentenyldiphosphate in the cytosol. ATP:(R)-5-diphosphomevalonate carboxy-lyase (dehydrating) (EC 4.1.1.33), no gene assigned.
- Isopentenyldiphosphate ⇌ DMAPP in the cytosol. Isopentenyl-diphosphate delta3-delta2-isomerase (EC 5.3.3.2), no gene assigned.
- Isopentenyldiphosphate + DMAPP → PPi + Geranyldiphosphate in the cytosol. Dimethylallyl-diphosphate:isopentenyl-diphosphate (EC 2.5.1.1, 2.5.1.10, 2.5.1.29), no gene assigned.
- Isopentenyldiphosphate + Geranyldiphosphate → PPi + Farnesyldiphosphate in the cytosol. Geranyl-diphosphate:isopentenyl-diphosphate geranyltrans-transferase (EC 2.5.1.1, 2.5.1.10, 2.5.1.29), no gene assigned.
- Isopentenyldiphosphate + Farnesyldiphosphate → PPi + Geranylgeranyl diphosphate in the cytosol. trans,trans-Farnesyl-diphosphate:isopentenyl-diphosphate (EC 2.5.1.29), no gene assigned.
- 7 Isopentenyldiphosphate + Farnesyldiphosphate → 7 PPi + all trans Decaprenyl diphosphate in the cytosol. decaprenyl synthase (EC 2.5.1.91), no gene assigned.
- 7 Isopentenyldiphosphate + trans,trans,cis-Geranylgeranyl diphosphate → 7 PPi + Bactoprenyl diphosphate in the cytosol. di-trans,poly-cis-Decaprenyl-diphosphate:isopentenyl-diphosphate (EC 2.5.1.31), no gene assigned.
- CTP + 2-C-methyl-D-erythritol4-phosphate ⇌ PPi + 4--cytidine5-diphospho-2-C-methyl-D-erythritol in the cytosol. CTP: 2-C-Methyl-D-erythritol 4-phosphate cytidylyltransferase (EC 2.7.7.60), no gene assigned.
- CMP + 2-C-methyl-D-erythritol2-4-cyclodiphosphate → 2-phospho-4--cytidine5-diphospho-2-C-methyl-D-erythritol in the cytosol. 2-Phospho-4-(cytidine 5'-diphospho)-2-C-methyl-D-erythritol (EC 4.6.1.12), no gene assigned.
- NADP + 2-C-methyl-D-erythritol4-phosphate ⇌ NADPH + H+ + 1-deoxy-D-xylulose5-phosphate in the cytosol. 1-Deoxy-D-xylulose-5-phosphate isomeroreductase (EC 1.1.1.267), no gene assigned.
- 2-C-methyl-D-erythritol2-4-cyclodiphosphate + 2 Reducedferredoxin ⇌ H2O + 1-Hydroxy-2-methyl-2-butenyl 4-diphosphate + 2 Oxidizedferredoxin in the cytosol. (E)-4-hydroxy-3-methylbut-2-en-1-yl-diphosphate:oxidized ferredoxinoxidoreductase (hydrating) (EC 1.17.7.1), no gene assigned.
- NADPH + H+ + 1-Hydroxy-2-methyl-2-butenyl 4-diphosphate → H2O + NADP + Isopentenyldiphosphate in the cytosol. isopentenyl-diphosphate:NAD(P)+ oxidoreductase (EC 1.17.1.2), no gene assigned.
- NADH + H+ + 1-Hydroxy-2-methyl-2-butenyl 4-diphosphate → H2O + NAD + DMAPP in the cytosol. 1-hydroxy-2-methyl-2-(E)-butenyl 4-diphosphate reductase (dmpp) (EC 1.17.1.2), no gene assigned.

Subsystem: Terpenoid backbone biosynthesis